Folate metabolism in Morganella morganii
Subsystem of Morganella_morganii_subsp_morganii_KT (opencobra/cobratoolbox), a genome-scale metabolic model of Morganella morganii. It holds 31 reactions and 23 genes.

reaction | equation | compartment | EC | gene rule | PMID
4-amino-4-deoxychorismate synthase | chorismate + L-glutamine → L-glutamate(1-) + 4-amino-4-deoxychorismate | cytosol | 2.6.1.85 | 1124991.3.peg.1554 or 1124991.3.peg.2330 | -
4-aminobenzoate synthase | 4-amino-4-deoxychorismate → H+ + 4-Aminobenzoate + pyruvate | cytosol | 4.1.3.38 | 1124991.3.peg.1554 or 1124991.3.peg.2330 | -
dihydropteroate synthase | 4-Aminobenzoate + 2-Amino-4-hydroxy-6-hydroxymethyl-7,8-dihydropteridine → H2O + Dihydropteroate | cytosol | - | g.24411.CDS.665 | -
dihydrofolate synthase | L-glutamate(1-) + ATP + Dihydropteroate → H+ + phosphate + ADP + 7,8-Dihydrofolate | cytosol | 6.3.2.12, 6.3.2.17 | 1124991.3.peg.433 | -
dihydrofolate reductase | NADP+ + 7,8-Dihydrofolate ⇌ NADPH + Folate | cytosol | - | g.24411.CDS.2350 | -
dihydrofolate reductase | H+ + NADPH + 7,8-Dihydrofolate ⇌ NADP+ + 5,6,7,8-Tetrahydrofolate | cytosol | 1.5.1.3 | 1124991.3.peg.2124 | -
folylpolyglutamate synthetase | 4 L-glutamate(1-) + ATP + 5,6,7,8-Tetrahydrofolate → 3 H2O + H+ + phosphate + ADP + pentaglutamyl folate (THF) | cytosol | - | 1124991.3.peg.433 | -
TetrahydrofolateL-glutamate gamma-ligase (ADP-forming) | L-glutamate(1-) + ATP + 5,6,7,8-Tetrahydrofolate → H+ + phosphate + ADP + Tetrahydrofolyl-[Glu](2) | cytosol | 6.3.2.17 | g.24411.CDS.448 and g.24411.CDS.448 | -
Glutamate formiminotransferase (EC 2.1.2.5) @ Glutamate formyltransferase | L-glutamate(1-) + 5-Formiminotetrahydrofolate ⇌ H+ + 5,6,7,8-Tetrahydrofolate + N-Formimidoyl-L-glutamate | cytosol | - | g.24411.CDS.3621 | -
Glycine Cleavage System | NAD+ + 5,6,7,8-Tetrahydrofolate + Glycine → Ammonium + NADH + CO2 + 5,10-Methylenetetrahydrofolate | cytosol | 1.4.4.2, 1.8.1.4, 2.1.2.10 | g.24411.CDS.361 | -
methylenetetrahydrofolate reductase NADPH2 | NADP+ + 5-Methyltetrahydrofolate ⇌ 2 H+ + NADPH + 5,10-Methylenetetrahydrofolate | cytosol | - | g.24411.CDS.1697 | -
methylenetetrahydrofolate dehydrogenase (NADP) | NADP+ + 5,10-Methylenetetrahydrofolate ⇌ NADPH + 5,10-Methenyltetrahydrofolate | cytosol | 1.5.1.5 | g.24411.CDS.2113 and g.24411.CDS.2113 | -
aminomethyltransferase | H+ + 5-formyltetrahydrofolate(2-) ⇌ H2O + 5,10-Methenyltetrahydrofolate | cytosol | - | g.24411.CDS.361 | -
methenyltetrahydrofolate cyclohydrolase | H2O + 5,10-Methenyltetrahydrofolate ⇌ H+ + 10-Formyltetrahydrofolate | cytosol | 1.5.1.15, 3.5.4.9 | g.24411.CDS.2113 and g.24411.CDS.2113 | -
folylpolyglutamate synthetase (10fthf) | 4 L-glutamate(1-) + ATP + 10-Formyltetrahydrofolate → 3 H2O + H+ + phosphate + ADP + 10-formyltetrahydrofolate-[Glu](5) | cytosol | - | g.24411.CDS.448 and g.24411.CDS.448 | -
formyltetrahydrofolate deformylase | H2O + 10-Formyltetrahydrofolate → H+ + 5,6,7,8-Tetrahydrofolate + Formate | cytosol | 3.5.1.10 | g.24411.CDS.3379 | -
5-methyltetrahydrofolate:NAD+ oxidoreductase One carbon pool by folate / Methane metabolism EC:1.5.1.20 | NAD+ + 5-Methyltetrahydrofolate ⇌ 2 H+ + NADH + 5,10-Methylenetetrahydrofolate | cytosol | - | g.24411.CDS.1697 | -
dihydropteroate synthase | 4-Aminobenzoate + 6-hydroxymethyl-dihydropterin pyrophosphate → Diphosphate + Dihydropteroate | cytosol | 2.5.1.15 | 1124991.3.peg.96 | -
dihydropteroate synthase | 4-Aminobenzoate + 2-Amino-4-hydroxy-6-hydroxymethyl-7,8-dihydropteridine diphosphate → Diphosphate + Dihydropteroate | cytosol | 2.5.1.15 | g.24411.CDS.665 | -
alkaline phosphatase (Dihydroneopterin) | 3 H2O + 7,8-dihydroneopterin 3'-triphosphate(4-) → 2 H+ + 3 phosphate + Dihydroneopterin | cytosol | 3.1.3.1 | g.24411.CDS.2132 | -
dihydroneopterin aldolase | Dihydroneopterin → glycolaldehyde + 2-Amino-4-hydroxy-6-hydroxymethyl-7,8-dihydropteridine | cytosol | - | g.24411.CDS.1059 | -
2-amino-4-hydroxy-6-hydroxymethyldihydropteridine diphosphokinase | ATP + 2-Amino-4-hydroxy-6-hydroxymethyl-7,8-dihydropteridine → H+ + AMP + 2-Amino-4-hydroxy-6-hydroxymethyl-7,8-dihydropteridine diphosphate | cytosol | - | g.24411.CDS.1701 | -
dihydroneopterin aldolase | Dihydroneopterin → glycolaldehyde + 6-hydroxymethyl dihydropterin | cytosol | - | 1124991.3.peg.1441 | -
6-hydroxymethyl-dihydropterin pyrophosphokinase | ATP + 6-hydroxymethyl dihydropterin → H+ + AMP + 6-hydroxymethyl-dihydropterin pyrophosphate | cytosol | 2.7.6.3 | 1124991.3.peg.1102 | -
Meso-diaminopimelate D-dehydrogenase | H2O + NADP+ + meso-2,6-Diaminoheptanedioate ⇌ H+ + Ammonium + NADPH + L-2-Amino-6-oxopimelate | cytosol | - | g.24411.CDS.1843 | -
Dihydroneopterin triphosphate pyrophosphatase | H2O + 7,8-dihydroneopterin 3'-triphosphate(4-) → H+ + Diphosphate + Dihydroneopterin monophosphate | cytosol | 3.6.1.67 | g.24411.CDS.2487 | -
5-formethyltetrahydrofolate cyclo-ligase | ATP + 5-formyltetrahydrofolate(2-) → phosphate + ADP + 5,10-Methenyltetrahydrofolate | cytosol | 6.3.3.2 | g.24411.CDS.3582 | -
GTP 7,8-8,9-dihydrolase Folate biosynthesis EC:3.5.4.16 | H2O + GTP → Formamidopyrimidine nucleoside triphosphate | cytosol | 3.5.4.16 | g.24411.CDS.773 or g.24411.CDS.1553 | -
Formamidopyrimidine nucleoside triphosphate 7,8-8,9-dihydrolase Folate biosynthesis EC:3.5.4.16 | H2O + Formamidopyrimidine nucleoside triphosphate → H+ + Formate + 2,5-Diaminopyrimidine nucleoside triphosphate | cytosol | 3.5.4.16 | g.24411.CDS.773 or g.24411.CDS.1553 | -
GTP 7,8-8,9-dihydrolase Folate biosynthesis EC:3.5.4.16 | 2,5-Diaminopyrimidine nucleoside triphosphate → 2,5-Diamino-6-(5-triphosphoryl-3,4-trihydroxy-2-oxopentyl)- amino-4-oxopyrimidine | cytosol | 3.5.4.16 | g.24411.CDS.773 or g.24411.CDS.1553 | -
2-Amino-4-hydroxy-6-(erythro-1,2,3-trihydroxypropyl) dihydropteridine triphosphate 7,8-8,9-dihydrolase Folate biosynthesis EC:3.5.4.16 | H2O + 7,8-dihydroneopterin 3'-triphosphate(4-) → 2,5-Diamino-6-(5-triphosphoryl-3,4-trihydroxy-2-oxopentyl)- amino-4-oxopyrimidine | cytosol | 3.5.4.16 | g.24411.CDS.773 or g.24411.CDS.1553 | -